# Biosynthesis of cofactors - Bifidobacterium breve UCC2003
KEGG pathway bbru01240
Organism: Bifidobacterium breve UCC2003 (Prokaryotes > Bacteria > Actinomycetota > Bifidobacterium)
Genes are placed on KEGG's reference pathway by orthology. The organism may not use every step.
Class: Pathway map

## De novo pyrimidine biosynthesis, glutamine (+ PRPP) => UMP (module M00051, complete in this genome)
(1) L-Glutamine => Carbamoyl phosphate. 2 ATP + L-Glutamine + HCO3- + H2O <=> 2 ADP + Orthophosphate + L-Glutamate + Carbamoyl phosphate (R00575, EC 6.3.5.5). Catalysed by carbamoyl-phosphate synthase large subunit: carB (Bbr_0634); carbamoyl-phosphate synthase small subunit: carA (Bbr_0633).
(2) Carbamoyl phosphate => N-Carbamoyl-L-aspartate. Carbamoyl phosphate + L-Aspartate <=> Orthophosphate + N-Carbamoyl-L-aspartate (R01397, EC 2.1.3.2). Catalysed by aspartate carbamoyltransferase catalytic subunit: pyrB (Bbr_0973); aspartate carbamoyltransferase regulatory subunit: pyrI (Bbr_0974).
(3) N-Carbamoyl-L-aspartate => (S)-Dihydroorotate. (S)-Dihydroorotate + H2O <=> N-Carbamoyl-L-aspartate (R01993, EC 3.5.2.3). Catalysed by dihydroorotase: pyrC (Bbr_0975).
(4) (S)-Dihydroorotate => Orotate. (S)-Dihydroorotate + Quinone <=> Orotate + Hydroquinone (R01868, EC 1.3.5.2). Catalysed by dihydroorotate dehydrogenase: pyrD2 (Bbr_0489). Alternatively: (S)-Dihydroorotate + NAD+ <=> Orotate + H+ + NADH (R01869, EC 1.3.1.14). Catalysed by dihydroorotate dehydrogenase electron transfer subunit: pyrK (Bbr_0977); dihydroorotate dehydrogenase (NAD+) catalytic subunit: pyrD1 (Bbr_0978).
(5) Orotate + 5-Phospho-alpha-D-ribose 1-diphosphate => Orotidine 5'-phosphate. Orotidine 5'-phosphate + Diphosphate <=> Orotate + 5-Phospho-alpha-D-ribose 1-diphosphate (R01870, EC 2.4.2.10). Catalysed by orotate phosphoribosyltransferase: pyrE1 (Bbr_0271), pyrE2 (Bbr_0979).
(6) Orotidine 5'-phosphate => UMP. Orotidine 5'-phosphate <=> UMP + CO2 (R00965, EC 4.1.1.23). Catalysed by orotidine-5'-phosphate decarboxylase: pyrF2 (Bbr_0635), pyrF1 (Bbr_0976).

## NAD biosynthesis, aspartate => quinolinate => NAD (module M00115, complete in this genome)
(1) L-Aspartate => Iminoaspartate. L-Aspartate + Oxygen <=> Iminoaspartate + Hydrogen peroxide (R00481, EC 1.4.3.16). Catalysed by L-aspartate oxidase: nadB (Bbr_1220).
(2) Iminoaspartate => Quinolinate. Quinolinate + 2 H2O + Orthophosphate <=> Iminoaspartate + Glycerone phosphate (R04292, EC 2.5.1.72). Catalysed by quinolinate synthase: nadA (Bbr_1221).
(3) Quinolinate => Nicotinate D-ribonucleotide. Nicotinate D-ribonucleotide + Diphosphate + CO2 <=> Quinolinate + 5-Phospho-alpha-D-ribose 1-diphosphate (R03348, EC 2.4.2.19). Catalysed by nicotinate-nucleotide pyrophosphorylase (carboxylating): nadC (Bbr_1219).
(4) Nicotinate D-ribonucleotide => Deamino-NAD+. ATP + Nicotinate D-ribonucleotide <=> Diphosphate + Deamino-NAD+ (R03005, EC 2.7.7.18). Catalysed by nicotinate-nucleotide adenylyltransferase: nadD (Bbr_0718).
(5) Deamino-NAD+ => NAD+. ATP + Deamino-NAD+ + L-Glutamine + H2O <=> AMP + Diphosphate + NAD+ + L-Glutamate (R00257, EC 6.3.5.1). Catalysed by NAD+ synthase (glutamine-hydrolysing): nadE (Bbr_0785).

## Adenine ribonucleotide biosynthesis, IMP => ADP,ATP (module M00049, partly present)
(1) IMP => N6-(1,2-Dicarboxyethyl)-AMP. GTP + IMP + L-Aspartate <=> GDP + Orthophosphate + N6-(1,2-Dicarboxyethyl)-AMP (R01135, EC 6.3.4.4). Catalysed by adenylosuccinate synthase: purA (Bbr_0095).
(2) N6-(1,2-Dicarboxyethyl)-AMP => AMP. N6-(1,2-Dicarboxyethyl)-AMP <=> Fumarate + AMP (R01083, EC 4.3.2.2). Catalysed by adenylosuccinate lyase: purB (Bbr_1377).
(3) AMP => ADP. ATP + AMP <=> 2 ADP (R00127, EC 2.7.4.3). Catalysed by adenylate kinase: adk (Bbr_1620).
(4) ADP => ATP. Reaction R00331. No gene is listed for this step.

## Pyrimidine ribonucleotide biosynthesis, UMP => UDP/UTP,CDP/CTP (module M00052, partly present)
(1) UMP <=> UDP. ATP + UMP <=> ADP + UDP (R00158, EC 2.7.4.22). Catalysed by uridylate kinase: pyrH (Bbr_1103).
(2) UDP <=> UTP. Reaction R00156. No gene is listed for this step.
(3) UTP => CTP. ATP + UTP + Ammonia <=> ADP + Orthophosphate + CTP (R00571, EC 6.3.4.2). Catalysed by CTP synthase: pyrG (Bbr_0905). Alternatively: ATP + UTP + L-Glutamine + H2O <=> ADP + Orthophosphate + CTP + L-Glutamate (R00573, EC 6.3.4.2). Catalysed by CTP synthase: pyrG.
(4) CTP <=> CDP. Reaction R00570. No gene is listed for this step.

## C1-unit interconversion, prokaryotes (module M00140, partly present)
(1) Tetrahydrofolate => 5,10-Methylenetetrahydrofolate. Reaction R00945. No gene is listed for this step.
(2) 5,10-Methylenetetrahydrofolate <=> 5,10-Methenyltetrahydrofolate. 5,10-Methylenetetrahydrofolate + NADP+ <=> 5,10-Methenyltetrahydrofolate + NADPH (R01220, EC 1.5.1.5). Catalysed by methylenetetrahydrofolate dehydrogenase (NADP+) / methenyltetrahydrofolate cyclohydrolase: folD (Bbr_0752).
(3) 5,10-Methenyltetrahydrofolate <=> 10-Formyltetrahydrofolate. 5,10-Methenyltetrahydrofolate + H2O <=> 10-Formyltetrahydrofolate + H+ (R01655, EC 3.5.4.9). Catalysed by methylenetetrahydrofolate dehydrogenase (NADP+) / methenyltetrahydrofolate cyclohydrolase: folD.
(4) 10-Formyltetrahydrofolate => Tetrahydrofolate. Tetrahydrofolate + Formate + ATP <=> ADP + Orthophosphate + 10-Formyltetrahydrofolate (R00943, EC 6.3.4.3). Catalysed by formate--tetrahydrofolate ligase: fhs (Bbr_0188).

## Coenzyme A biosynthesis, pantothenate => CoA (module M00120, partly present)
(1) Pantothenate => D-4'-Phosphopantothenate. ATP + Pantothenate <=> ADP + D-4'-Phosphopantothenate (R03018, EC 2.7.1.33). Catalysed by type III pantothenate kinase: Bbr_0532.
(2) D-4'-Phosphopantothenate => (R)-4'-Phosphopantothenoyl-L-cysteine. Reaction R04230 or R04231. No gene is listed for this step.
(3) (R)-4'-Phosphopantothenoyl-L-cysteine => Pantetheine 4'-phosphate. Reaction R03269. No gene is listed for this step.
(4) Pantetheine 4'-phosphate => Dephospho-CoA. ATP + Pantetheine 4'-phosphate <=> Diphosphate + Dephospho-CoA (R03035, EC 2.7.7.3). Catalysed by pantetheine-phosphate adenylyltransferase: coaD (Bbr_0396).
(5) Dephospho-CoA => CoA. ATP + Dephospho-CoA <=> ADP + CoA (R00130, EC 2.7.1.24). Catalysed by dephospho-CoA kinase: coaE (Bbr_0754).

## Further reactions
  L-Glutamate => L-Glutamyl-tRNA(Glu). tRNA(Glu) + L-Glutamate + ATP <=> L-Glutamyl-tRNA(Glu) + Diphosphate + AMP (R05578, EC 6.1.1.17). Catalysed by glutamyl-tRNA synthetase: gltX1 (Bbr_0196).
  3-Ketoglutaryl-[acp] methyl ester => 3-Hydroxyglutaryl-[acp] methyl ester. 3-Ketoglutaryl-[acp] methyl ester + NADPH + H+ <=> 3-Hydroxyglutaryl-[acp] methyl ester + NADP+ (R10116, EC 1.1.1.100). Catalysed by 3-oxoacyl-[acyl-carrier protein] reductase: fabG (Bbr_0129).
  3-Ketopimeloyl-[acp] methyl ester => 3-Hydroxypimeloyl-[acp] methyl ester. 3-Ketopimeloyl-[acp] methyl ester + NADPH + H+ <=> 3-Hydroxypimeloyl-[acp] methyl ester + NADP+ (R10120, EC 1.1.1.100). Catalysed by 3-oxoacyl-[acyl-carrier protein] reductase: fabG.
  Riboflavin => FMN. ATP + Riboflavin <=> ADP + FMN (R00549, EC 2.7.1.26). Catalysed by riboflavin kinase / FMN adenylyltransferase: ribF (Bbr_1604).
  FMN => FAD. ATP + FMN <=> Diphosphate + FAD (R00161, EC 2.7.7.2). Catalysed by riboflavin kinase / FMN adenylyltransferase: ribF.
  1-Deoxy-D-xylulose 5-phosphate + Iminoglycine + Thiocarboxy-[sulfur-carrier protein] => 2-[(2R,5Z)-2-Carboxy-4-methylthiazol-5(2H)-ylidene]ethyl phosphate. 1-Deoxy-D-xylulose 5-phosphate + Iminoglycine + Thiocarboxy-[sulfur-carrier protein] <=> 2-[(2R,5Z)-2-Carboxy-4-methylthiazol-5(2H)-ylidene]ethyl phosphate + Sulfur-carrier protein + 2 H2O (R10247, EC 2.8.1.10). Catalysed by thiazole synthase: thiG (Bbr_0694).
  Aminoimidazole ribotide => 4-Amino-2-methyl-5-(phosphooxymethyl)pyrimidine. Aminoimidazole ribotide + S-Adenosyl-L-methionine <=> 4-Amino-2-methyl-5-(phosphooxymethyl)pyrimidine + 5'-Deoxyadenosine + L-Methionine + Formate + CO (R03472, EC 4.1.99.17). Catalysed by phosphomethylpyrimidine synthase: thiE_thiC (Bbr_1312).
  4-Amino-2-methyl-5-(phosphooxymethyl)pyrimidine => 4-Amino-5-hydroxymethyl-2-methylpyrimidine diphosphate. ATP + 4-Amino-2-methyl-5-(phosphooxymethyl)pyrimidine <=> ADP + 4-Amino-5-hydroxymethyl-2-methylpyrimidine diphosphate (R04509, EC 2.7.4.7). Catalysed by hydroxymethylpyrimidine/phosphomethylpyrimidine kinase: thiD (Bbr_1314).
  1,4-Dihydroxy-2-naphthoate + all-trans-Polyprenyl diphosphate => Demethylmenaquinol. all-trans-Polyprenyl diphosphate + 1,4-Dihydroxy-2-naphthoate <=> Demethylmenaquinol + Diphosphate + CO2 (R10757, EC 2.5.1.74). Catalysed by 1,4-dihydroxy-2-naphthoate polyprenyltransferase: menA (Bbr_1575).
  7,8-Dihydroneopterin => 6-(Hydroxymethyl)-7,8-dihydropterin. 7,8-Dihydroneopterin <=> Glycolaldehyde + 6-(Hydroxymethyl)-7,8-dihydropterin (R03504, EC 4.1.2.25). Catalysed by dihydroneopterin aldolase / 2-amino-4-hydroxy-6-hydroxymethyldihydropteridine diphosphokinase: sulD (Bbr_1493).
  6-(Hydroxymethyl)-7,8-dihydropterin => Dihydropteroate. 6-(Hydroxymethyl)-7,8-dihydropterin + 4-Aminobenzoate <=> Dihydropteroate + H2O (R03066, EC 2.5.1.15). Catalysed by dihydropteroate synthase: folP (Bbr_1494).
  6-Hydroxymethyl-7,8-dihydropterin diphosphate => Dihydropteroate. 6-Hydroxymethyl-7,8-dihydropterin diphosphate + 4-Aminobenzoate <=> Diphosphate + Dihydropteroate (R03067, EC 2.5.1.15). Catalysed by dihydropteroate synthase: folP.
  Dihydropteroate => Dihydrofolate. ATP + Dihydropteroate + L-Glutamate <=> ADP + Orthophosphate + Dihydrofolate (R02237, EC 6.3.2.12, 6.3.2.17). Catalysed by dihydrofolate synthase / folylpolyglutamate synthase: folC (Bbr_1244).
  Dihydrofolate <=> Tetrahydrofolate. Tetrahydrofolate + NAD+ <=> Dihydrofolate + NADH + H+ (R00936, EC 1.5.1.3). Catalysed by dihydrofolate reductase: dfrA (Bbr_1563).
  Dihydrofolate <=> Tetrahydrofolate. Tetrahydrofolate + NADP+ <=> Dihydrofolate + NADPH + H+ (R00939, EC 1.5.1.3). Catalysed by dihydrofolate reductase: dfrA.
  D-Glucose 1-phosphate => UDP-glucose. UTP + D-Glucose 1-phosphate <=> Diphosphate + UDP-glucose (R00289, EC 2.7.7.9). Catalysed by UTP--glucose-1-phosphate uridylyltransferase: ugpA (Bbr_1025).
  2-Oxo-3-hydroxy-4-phosphobutanoate <=> O-Phospho-4-hydroxy-L-threonine. O-Phospho-4-hydroxy-L-threonine + 2-Oxoglutarate <=> 2-Oxo-3-hydroxy-4-phosphobutanoate + L-Glutamate (R05085, EC 2.6.1.52). Catalysed by phosphoserine aminotransferase: serC (Bbr_1570).
  Thiamine => Thiamin diphosphate. ATP + Thiamine <=> AMP + Thiamin diphosphate (R00619, EC 2.7.6.2). Catalysed by thiamine pyrophosphokinase: Bbr_1232.
  L-Valine <=> 3-Methyl-2-oxobutanoic acid. L-Valine + 2-Oxoglutarate <=> 3-Methyl-2-oxobutanoic acid + L-Glutamate (R01214, EC 2.6.1.42). Catalysed by branched-chain amino acid aminotransferase: ilvE (Bbr_0927).
  3-Aminopropanal => beta-Alanine. 3-Aminopropanal + NAD+ + H2O <=> beta-Alanine + NADH + H+ (R00904, EC 1.2.1.3). Catalysed by aldehyde dehydrogenase (NAD+): aldH (Bbr_0581).
  L-Glutamate => gamma-L-Glutamyl-L-cysteine. ATP + L-Glutamate + L-Cysteine <=> ADP + Orthophosphate + gamma-L-Glutamyl-L-cysteine (R00894, EC 6.3.2.2). Catalysed by glutamate---cysteine ligase: gshA (Bbr_1444).
  D-Ribose 5-phosphate + D-Glyceraldehyde 3-phosphate + L-Glutamine => Pyridoxal phosphate. D-Ribose 5-phosphate + D-Glyceraldehyde 3-phosphate + L-Glutamine <=> Pyridoxal phosphate + L-Glutamate + 3 H2O + Orthophosphate (R10089, EC 4.3.3.6). Catalysed by pyridoxal 5'-phosphate synthase pdxS subunit: Bbr_0549; pyridoxal 5'-phosphate synthase pdxT subunit: Bbr_0550.
  Chorismate => 4-Amino-4-deoxychorismate. Chorismate + L-Glutamine <=> 4-Amino-4-deoxychorismate + L-Glutamate (R01716, EC 2.6.1.85). Catalysed by para-aminobenzoate synthetase component II: pabA (Bbr_0066).
  GTP => 7,8-Dihydroneopterin 3'-triphosphate. GTP + H2O <=> 7,8-Dihydroneopterin 3'-triphosphate + Formate (R00424, EC 3.5.4.16). Catalysed by GTP cyclohydrolase IA: folE (Bbr_1495).
  NAD+ => NADP+. ATP + NAD+ <=> ADP + NADP+ (R00104, EC 2.7.1.23). Catalysed by NAD+ kinase: Bbr_0707.
  Dihydrofolate <=> Folate. Dihydrofolate + NAD+ <=> Folate + NADH + H+ (R02235, EC 1.5.1.3). Catalysed by dihydrofolate reductase: dfrA.
  Folate => Tetrahydrofolate. Tetrahydrofolate + 2 NAD+ <=> Folate + 2 NADH + 2 H+ (R00937, EC 1.5.1.3). Catalysed by dihydrofolate reductase: dfrA.
  Tetrahydrofolate <=> THF-L-glutamate. ATP + Tetrahydrofolate + L-Glutamate <=> ADP + Orthophosphate + THF-L-glutamate (R00942, EC 6.3.2.17). Catalysed by dihydrofolate synthase / folylpolyglutamate synthase: folC.
  Folate => Tetrahydrofolate. Tetrahydrofolate + 2 NADP+ <=> Folate + 2 NADPH + 2 H+ (R00940, EC 1.5.1.3). Catalysed by dihydrofolate reductase: dfrA.
  Dihydrofolate <=> Folate. Dihydrofolate + NADP+ <=> Folate + NADPH + H+ (R02236, EC 1.5.1.3). Catalysed by dihydrofolate reductase: dfrA.
  Thiamine => 5-(2-Hydroxyethyl)-4-methylthiazole + 4-Amino-5-hydroxymethyl-2-methylpyrimidine. Thiamine + H2O <=> 4-Amino-5-hydroxymethyl-2-methylpyrimidine + 5-(2-Hydroxyethyl)-4-methylthiazole + H+ (R02133, EC 3.5.99.2). Catalysed by thiaminase (transcriptional activator TenA): tenA (Bbr_0964).
  4-Amino-5-hydroxymethyl-2-methylpyrimidine => 4-Amino-2-methyl-5-(phosphooxymethyl)pyrimidine. ATP + 4-Amino-5-hydroxymethyl-2-methylpyrimidine <=> ADP + 4-Amino-2-methyl-5-(phosphooxymethyl)pyrimidine (R03471, EC 2.7.1.49). Catalysed by hydroxymethylpyrimidine/phosphomethylpyrimidine kinase: thiD.
  5-(2-Hydroxyethyl)-4-methylthiazole => 4-Methyl-5-(2-phosphooxyethyl)thiazole. ATP + 5-(2-Hydroxyethyl)-4-methylthiazole <=> ADP + 4-Methyl-5-(2-phosphooxyethyl)thiazole (R04448, EC 2.7.1.50). Catalysed by hydroxyethylthiazole kinase: thiM (Bbr_1311).
  Enzyme N6-(dihydrolipoyl)lysine <=> Enzyme N6-(lipoyl)lysine. Enzyme N6-(dihydrolipoyl)lysine + NAD+ <=> Enzyme N6-(lipoyl)lysine + NADH + H+ (R07618, EC 1.8.1.4). Catalysed by dihydrolipoyl dehydrogenase: pdhD (Bbr_0672).
  Pyridoxal <=> Pyridoxal phosphate. ATP + Pyridoxal <=> ADP + Pyridoxal phosphate (R00174, EC 2.7.1.35). Catalysed by pyridoxine kinase: Bbr_0806.
  L-Methionine => S-Adenosyl-L-methionine. Orthophosphate + Diphosphate + S-Adenosyl-L-methionine <=> ATP + L-Methionine + H2O (R00177, EC 2.5.1.6). Catalysed by S-adenosylmethionine synthetase: metK (Bbr_1399).
  Nicotinamide => Nicotinate. Nicotinamide + H2O <=> Nicotinate + Ammonia (R01268, EC 3.5.1.19). Catalysed by nicotinamidase/pyrazinamidase: pncA (Bbr_0877).
  Nicotinate => Nicotinate D-ribonucleotide. Nicotinate D-ribonucleotide + Diphosphate + ADP + Orthophosphate <=> Nicotinate + 5-Phospho-alpha-D-ribose 1-diphosphate + ATP + H2O + H+ (R01724, EC 6.3.4.21). Catalysed by nicotinate phosphoribosyltransferase: pncB (Bbr_0401).
  Pyridoxine <=> Pyridoxine phosphate. ATP + Pyridoxine <=> ADP + Pyridoxine phosphate (R01909, EC 2.7.1.35). Catalysed by pyridoxine kinase: Bbr_0806.
  L-Cysteine => [Enzyme]-S-sulfanylcysteine. [Enzyme]-cysteine + L-Cysteine <=> [Enzyme]-S-sulfanylcysteine + L-Alanine (R07460, EC 2.8.1.7). Catalysed by cysteine desulfurase: iscS (Bbr_1218).
  Octanoic acid => [Lipoyl-carrier protein E2]-N6-octanoyl-L-lysine. ATP + Octanoic acid + Lipoyl-carrier protein E2 <=> [Lipoyl-carrier protein E2]-N6-octanoyl-L-lysine + AMP + Diphosphate (R12429, EC 6.3.1.20). Catalysed by lipoate---protein ligase: lplA (Bbr_0485).
  7,8-Dihydrobiopterin => Tetrahydrobiopterin. Tetrahydrobiopterin + NADP+ <=> 7,8-Dihydrobiopterin + NADPH + H+ (R11765, EC 1.5.1.3). Catalysed by dihydrofolate reductase: dfrA.
  THF-polyglutamate <=> THF-polyglutamate. ATP + THF-polyglutamate(n) + L-Glutamate <=> ADP + Orthophosphate + THF-polyglutamate(n+1) (R04241, EC 6.3.2.17). Catalysed by dihydrofolate synthase / folylpolyglutamate synthase: folC.

## Modules complete in this genome
  De novo pyrimidine biosynthesis, glutamine (+ PRPP) => UMP (M00051)
  NAD biosynthesis, aspartate => quinolinate => NAD (M00115)
  Pyridoxal phosphate biosynthesis, R5P + glyceraldehyde-3P + glutamine => pyridoxal-P (M00916)
